Organism: Rattus norvegicus
Category: Metabolic

## Reactions and transport
1. NADH + Dihydroxyacetone phosphate + Hydrogen Ion => NAD + Glycerol 3-phosphate; catalysed by Glycerol-3-phosphate dehydrogenase [NAD(+)], cytoplasmic (Gpd1l)
2. Myristoleoyl-CoA + Glycerol 3-phosphate => Coenzyme A + LPA(14:1(9Z)/0:0); catalysed by Glycerol-3-phosphate acyltransferase 2, mitochondrial (Gpat2)
3. Transport: LPA(14:1(9Z)/0:0) [Mitochondrial Outer Membrane] => LPA(14:1(9Z)/0:0) [Endoplasmic Reticulum Membrane]
4. Meadoyl-CoA + LPA(14:1(9Z)/0:0) => Coenzyme A + PA(14:1(9Z)/20:3(5Z,8Z,11Z)); catalysed by 1-acylglycerol-3-phosphate O-acyltransferase 1
5. Water + PA(14:1(9Z)/20:3(5Z,8Z,11Z)) => DG(14:1(9Z)/20:3(5Z,8Z,11Z)/0:0) + Phosphate; catalysed by Lipin 2
6. Docosahexaenoyl-CoA + DG(14:1(9Z)/20:3(5Z,8Z,11Z)/0:0) => Coenzyme A + TG(14:1(9Z)/20:3(5Z,8Z,11Z)/22:6(4Z,7Z,10Z,13Z,16Z,19Z)); catalysed by Diacylglycerol O-acyltransferase (Dgat1)

## Linked pathways
Glycolysis via Dihydroxyacetone phosphate

## Proteins
Glycerol-3-phosphate dehydrogenase [NAD(+)] (Gpd1l, D3ZAP9); Glycerol-3-phosphate acyltransferase 2, mitochondrial (Gpat2, D3ZI76); 1-acylglycerol-3-phosphate O-acyltransferase 1; Lipin 2; Diacylglycerol O-acyltransferase 1 (Dgat1, Q9ERM3)

## Metabolites
Coenzyme A; DG(14:1(9Z)/20:3(5Z,8Z,11Z)/0:0); Dihydroxyacetone phosphate; Docosahexaenoyl-CoA; Glycerol 3-phosphate; Hydrogen Ion; LPA(14:1(9Z)/0:0); Meadoyl-CoA; Myristoleoyl-CoA; NAD; NADH; PA(14:1(9Z)/20:3(5Z,8Z,11Z)); Phosphate; TG(14:1(9Z)/20:3(5Z,8Z,11Z)/22:6(4Z,7Z,10Z,13Z,16Z,19Z)); Water

## Summary
A triglyceride (TG, triacylglycerol, TAG, or triacylglyceride) is an ester derived from glycerol and three fatty acids. Triglycerides are the main constituents of body fat in humans and other animals, as well as vegetable fat. They are also present in the blood to enable the bidirectional transference of adipose fat and blood glucose from the liver, and are a major component of human skin oils (Wikipedia). De novo biosynthesis of triglycerides is also known as the phosphatidic acid pathway, and it is mainly associated with the liver and adipose tissue. All membrane-localized enzymes are coloured dark green in the image. First, dihydroxyacetone phosphate (or glycerone phosphate) from glycolysis is used by the cytosolic enzyme glycerol-3-phosphate dehydrogenase [NAD(+)] to synthesize sn-glycerol 3-phosphate. Second, the mitochondrial outer membrane enzyme glycerol-3-phosphate acyltransferase esterifies an acyl-group to the sn-1 position of sn-glycerol 3-phosphate to form 1-acyl-sn-glycerol 3-phosphate (lysophosphatidic acid or LPA). The next three steps are localized to the endoplasmic reticulum membrane. The enzyme 1-acyl-sn-glycerol-3-phosphate acyltransferase converts LPA into phosphatidic acid (1,2-diacyl-sn-glycerol 3-phosphate) by esterifying an acyl-group to the sn-2 position of the glycerol backbone. Next, magnesium-dependent phosphatidate phosphatase catalyzes the conversion of phosphatidic acid into diacylglycerol. Last, the enzyme diacylglycerol O-acyltransferase synthesizes triacylglycerol from diacylglycerol and a fatty acyl-CoA.

Pathway: De Novo Triacylglycerol Biosynthesis TG(14:1(9Z)/20:3(5Z,8Z,11Z)/22:6(4Z,7Z,10Z,13Z,16Z,19Z)) (SMP0088662, PW089681)